Phenylalanine, tyrosine and tryptophan biosynthesis in Filifactor alocis (strain ATCC 35896 / D40 B5)
Subsystem of Path2Models BMID000000140685, a genome-scale metabolic model of Filifactor alocis (strain ATCC 35896 / D40 B5). It holds 15 reactions and 8 genes.
The model assigns no subsystems; reactions are grouped by the KEGG pathway of their KEGG reaction, so a group may be only a fragment of its pathway. Arrows are two-way because the pipeline did not curate directions.

reaction | equation | compartment | EC | gene rule | PMID
MNXR32168_i: L-Phenylalanine:2-oxoglutarate aminotransferase | 2-oxoglutarate + L-phenylalanine <=> keto-phenylpyruvate + L-glutamate | intracellular | 2.6.1.1, 2.6.1.24, 2.6.1.42, 2.6.1.5, 2.6.1.57, 2.6.1.58, 2.6.1.60, 2.6.1.7, 2.6.1.9 | HMPREF0389_RS00695 [HMPREF0389_00493] or HMPREF0389_RS04470 [HMPREF0389_01442] or MetaCyc_GHHW_137_MONOMER or MetaCyc_GHHW_879_MONOMER or MetaCyc_GHHW_1401_MONOMER | -
MNXR32524_i: L-tyrosine:2-oxoglutarate aminotransferase | 2-oxoglutarate + L-tyrosine zwitterion <=> 3-(4-hydroxyphenyl)pyruvate + L-glutamate | intracellular | 2.6.1.1, 2.6.1.5, 2.6.1.57, 2.6.1.9 | HMPREF0389_RS00695 [HMPREF0389_00493] or HMPREF0389_RS04470 [HMPREF0389_01442] | -
MNXR14134_i: L-Tyrosine:oxygen oxidoreductase (deaminating) | H(+) + H2O + dioxygen + L-tyrosine zwitterion <=> H(+) + NH4(+) + 3-(4-hydroxyphenyl)pyruvate + hydrogen peroxide | intracellular | 1.4.3.2 | HMPREF0389_RS00695 [HMPREF0389_00493] or HMPREF0389_RS04470 [HMPREF0389_01442] | -
MNXR18726_i: L-tyrosine:pyruvate aminotransferase | pyruvate + L-tyrosine zwitterion <=> 3-(4-hydroxyphenyl)pyruvate + L-alanine zwitterion | intracellular | 2.6.1.58 | HMPREF0389_RS00695 [HMPREF0389_00493] or HMPREF0389_RS04470 [HMPREF0389_01442] | -
MNXR8072_i: L-phenylalanine:pyruvate aminotransferase | pyruvate + L-phenylalanine <=> keto-phenylpyruvate + L-alanine zwitterion | intracellular | 2.6.1.58 | HMPREF0389_RS00695 [HMPREF0389_00493] or HMPREF0389_RS04470 [HMPREF0389_01442] | -
MNXR7121_i: L-phenylalanine:NAD+ oxidoreductase (deaminating) | H2O + NAD(+) + L-phenylalanine <=> H(+) + NADH(2-) + NH4(+) + keto-phenylpyruvate | intracellular | 1.4.1.20, 1.4.1.9 | HMPREF0389_RS00695 [HMPREF0389_00493] or HMPREF0389_RS04470 [HMPREF0389_01442] | -
MNXR10200_i: L-Phenylalanine:oxygen oxidoreductase (deaminating) | H2O + dioxygen + L-phenylalanine <=> NH4(+) + keto-phenylpyruvate + hydrogen peroxide | intracellular | 1.4.3.2 | HMPREF0389_RS00695 [HMPREF0389_00493] or HMPREF0389_RS04470 [HMPREF0389_01442] | -
MNXR32743_i: Chorismate pyruvate-lyase (amino-accepting) | H(+) + anthranilate + pyruvate + L-glutamate <=> chorismate(2-) + L-glutamine zwitterion | intracellular | 4.1.3.27 | MetaCyc_GHHW_1504_MONOMER | -
MNXR1159_i: Chorismate pyruvatemutase | chorismate(2-) <=> prephenate | intracellular | 5.4.99.5 | HMPREF0389_RS01305 [HMPREF0389_00371] | -
MNXR5140_i: L-serine hydro-lyase (adding indole; L-tryptophan-forming) | H2O + L-tryptophan zwitterion <=> indole + L-serine | intracellular | 4.2.1.122, 4.2.1.20 | MetaCyc_GHHW_1067_MONOMER | -
MNXR5141_i: (1S,2R)-1-C-(indol-3-yl)glycerol 3-phosphate D-glyceraldehyde-3-phosphate-lyase | indole + D-glyceraldehyde 3-phosphate <=> (1S,2R)-1-C-(indol-3-yl)glycerol 3-phosphate(2-) | intracellular | 4.1.2.8, 4.2.1.20 | MetaCyc_GHHW_1067_MONOMER | -
MNXR5139_i: L-serine hydro-lyase [adding 1-C-(indol-3-yl)glycerol 3-phosphate; L-tryptophan and glyceraldehyde-3-phosphate-forming] | H2O + D-glyceraldehyde 3-phosphate + L-tryptophan zwitterion <=> L-serine + (1S,2R)-1-C-(indol-3-yl)glycerol 3-phosphate(2-) | intracellular | 4.2.1.20 | MetaCyc_GHHW_1067_MONOMER | -
MNXR3091_i: 1-(2-Carboxyphenylamino)-1-deoxy-D-ribulose-5-phosphate carboxy-lyase(cyclizing) | H(+) + 1-(2-carboxylatophenylamino)-1-deoxy-D-ribulose 5-phosphate(3-) <=> CO(2) + H2O + (1S,2R)-1-C-(indol-3-yl)glycerol 3-phosphate(2-) | intracellular | 4.1.1.48 | - | -
MNXR55047_i: N-(5-Phospho-D-ribosyl)anthranilate:pyrophosphate phosphoribosyl-transferase | anthranilate + 5-phosphoribosyl diphosphate <=> diphosphate(3-) + N-(5-phosphonato-beta-D-ribosyl)anthranilate | intracellular | 2.4.2.18 | - | -
MNXR4422_i: N-(5-Phospho-beta-D-ribosyl)anthranilate ketol-isomerase | N-(5-phosphonato-beta-D-ribosyl)anthranilate <=> 1-(2-carboxylatophenylamino)-1-deoxy-D-ribulose 5-phosphate(3-) | intracellular | 5.3.1.24 | - | -